One subsystem of EMBL GEMs Corynebacterium phoceense MC1, a genome-scale metabolic model of Corynebacterium phoceense MC1: 14 reactions and 11 genes.
The model file names no subsystems; reactions are grouped by the subsystem or pathway that their identifiers have in BiGG, VMH, KEGG or MetaCyc, so a group may be only a fragment of its pathway.

1. Acetolactate synthase, EC 2.2.1.6
   H+ + 2 Pyruvate => (S)-2-Acetolactate + CO2  (cytosol)
   Genes: ilvN and BN9444_RS07665

2. Dihydroxy-acid dehydratase (2,3-dihydroxy-3-methylbutanoate), EC 4.2.1.9
   (R)-2,3-Dihydroxy-3-methylbutanoate => 3-Methyl-2-oxobutanoate + H2O  (cytosol)
   Genes: ilvD

3. 2-isopropylmalate synthase, EC 2.3.3.13
   3-Methyl-2-oxobutanoate + Acetyl-CoA + H2O => 3-Carboxy-3-hydroxy-4-methylpentanoate + CoA + H+  (cytosol)
   Genes: leuA

4. 2-isopropylmalate hydratase, EC 4.2.1.33
   2-Isopropylmaleate + H2O <=> 3-Carboxy-3-hydroxy-4-methylpentanoate  (cytosol)
   Genes: leuD and leuC

5. Valine transaminase, EC 2.6.1.6
   2-Oxoglutarate + L-Valine <=> 3-Methyl-2-oxobutanoate + L-Glutamate  (cytosol)
   Genes: BN9444_RS11200

6. Isoleucine transaminase, EC 2.6.1.42
   2-Oxoglutarate + L-Isoleucine <=> (S)-3-Methyl-2-oxopentanoate + L-Glutamate  (cytosol)
   Genes: BN9444_RS11200

7. Leucine transaminase, EC 2.6.1.67
   2-Oxoglutarate + L-Leucine <=> 4-Methyl-2-oxopentanoate + L-Glutamate  (cytosol)
   Genes: BN9444_RS11200

8. 3-isopropylmalate dehydrogenase, EC 1.1.1.85
   3-Carboxy-2-hydroxy-4-methylpentanoate + NAD+ => 3-Carboxy-4-methyl-2-oxopentanoate + H+ + NADH  (cytosol)
   Genes: BN9444_RS07695

9. 2-Oxo-4-methyl-3-carboxypentanoate decarboxylation, EC 1.1.1.85
   3-Carboxy-4-methyl-2-oxopentanoate + H+ => 4-Methyl-2-oxopentanoate + CO2  (cytosol)
   Genes: none (spontaneous)

10. 3-isopropylmalate dehydratase, EC 4.2.1.33
   3-Carboxy-2-hydroxy-4-methylpentanoate <=> 2-Isopropylmaleate + H2O  (cytosol)
   Genes: leuD and leuC

11. L-threonine deaminase, EC 4.3.1.19
   L-Threonine => 2-Oxobutanoate + Ammonium  (cytosol)
   Genes: ilvA or BN9444_RS09310

12. 2-aceto-2-hydroxybutanoate synthase, EC 2.2.1.6
   2-Oxobutanoate + H+ + Pyruvate => (S)-2-Aceto-2-hydroxybutanoate + CO2  (cytosol)

13. Ketol-acid reductoisomerase (2-Acetolactate), EC 1.1.1.86
   (S)-2-Aceto-2-hydroxybutanoate + H+ + NADPH <=> (R)-2,3-Dihydroxy-3-methylpentanoate + NADP+  (cytosol)
   Genes: ilvC

14. Dihydroxy-acid dehydratase (2,3-dihydroxy-3-methylpentanoate), EC 4.2.1.9
   (R)-2,3-Dihydroxy-3-methylpentanoate => (S)-3-Methyl-2-oxopentanoate + H2O  (cytosol)
   Genes: ilvD

Subsystem: Valine, leucine, and isoleucine metabolism